alpha-Linolenic acid metabolism in an organism or community that the file does not name
Subsystem of BPE_RA3 (Devlin-Moyer/macaw), a genome-scale metabolic model of an organism or community that the file does not name. It holds 3 reactions and 4 genes.

1. rxn07681, EC 2.3.1.16
   Acetyl-CoA + OPC6-CoA <-> CoA + 3-Oxo-OPC8-CoA  (system)
   Genes: BP2059 or BP0668 or BP2099 or BP2557

2. rxn07685, EC 2.3.1.16
   Acetyl-CoA + OPC4-CoA <-> CoA + 3-Oxo-OPC6-CoA  (system)
   Genes: BP2059 or BP0668 or BP2099 or BP2557

3. rxn07689, EC 2.3.1.16
   Acetyl-CoA + (+)-7-Isojasmonic acid CoA <-> CoA + 3-Oxo-OPC4-CoA  (system)
   Genes: BP2059 or BP0668 or BP2099 or BP2557